Purine catabolism in Parageobacillus toebii
Subsystem of Parageobacillus_toebii_MAG_01_testmultiplegenomes (TheMEMOLab/SalmonMicrobialGenomeAtlas_SMGA), a genome-scale metabolic model of Parageobacillus toebii. It holds 9 reactions and 6 genes.

- H2O + IMP => Inosine + phosphate in the cytosol. 5-Nucleotidase (IMP) (EC 3.1.3.5, 3.1.3.99), encoded by Parageobacillus_toebii_MAG_01__testmultiplegenomes.RAST.CDS.481.
- Inosine + phosphate <=> Hypoxanthine + alpha-D-Ribose 1-phosphate in the cytosol. Purine-Nucleoside Phosphorylase (Inosine) (EC 2.4.2.1, 2.4.2.15), encoded by Parageobacillus_toebii_MAG_01__testmultiplegenomes.RAST.CDS.503.
- Deoxyinosine + phosphate <=> 2-Deoxy-D-ribose 1-phosphate + Hypoxanthine in the cytosol. Purine-Nucleoside Phosphorylase (Deoxyinosine) (EC 2.4.2.1, 2.4.2.4), encoded by Parageobacillus_toebii_MAG_01__testmultiplegenomes.RAST.CDS.503.
- 2-deoxyadenosine + phosphate <=> 2-Deoxy-D-ribose 1-phosphate + Adenine in the cytosol. Purine-Nucleoside Phosphorylase (Deoxyadenosine) (EC 2.4.2.1), encoded by Parageobacillus_toebii_MAG_01__testmultiplegenomes.RAST.CDS.503.
- Deoxyguanosine + phosphate <=> 2-Deoxy-D-ribose 1-phosphate + Guanine in the cytosol. Purine-Nucleoside Phosphorylase (Deoxyguanosine) (EC 2.4.2.1, 2.4.2.4), encoded by Parageobacillus_toebii_MAG_01__testmultiplegenomes.RAST.CDS.503.
- Guanosine + phosphate <=> Guanine + alpha-D-Ribose 1-phosphate in the cytosol. Purine-Nucleoside Phosphorylase (Guanosine) (EC 2.4.2.1, 2.4.2.15), encoded by Parageobacillus_toebii_MAG_01__testmultiplegenomes.RAST.CDS.503.
- Diphosphate + Xanthosine 5-phosphate <=> 5-Phospho-alpha-D-ribose 1-diphosphate + Xanthine in the cytosol. Xanthine phosphoribosyltransferase, reversible, encoded by Parageobacillus_toebii_MAG_01__testmultiplegenomes.RAST.CDS.1040.
- H2O + NAD+ + Xanthine => H+ + NADH + Urate in the cytosol. Xanthine:NAD+ Oxidoreductase, encoded by Parageobacillus_toebii_MAG_01__testmultiplegenomes.RAST.CDS.2189 or Parageobacillus_toebii_MAG_01__testmultiplegenomes.RAST.CDS.2190.
- GTP + H2O => GMP + H+ + Diphosphate in the cytosol. Guanosine 5-Triphosphate Pyrophosphohydrolase, encoded by Parageobacillus_toebii_MAG_01__testmultiplegenomes.RAST.CDS.1643.